EMBL GEMs Enterococcus saccharolyticus subsp saccharolyticus ATCC 43076: Purine and Pyrimidine Biosynthesis
Organism: Enterococcus saccharolyticus subsp saccharolyticus ATCC 43076
22 reactions and 21 genes.
The model file names no subsystems; reactions are grouped by the subsystem or pathway that their identifiers have in BiGG, VMH, KEGG or MetaCyc, so a group may be only a fragment of its pathway.

reaction | equation | compartment | EC | gene rule | PMID
AIRC2: Phosphoribosylaminoimidazole carboxylase | 5-amino-1-(5-phospho-D-ribosyl)imidazole + ATP + Bicarbonate => 5-phosphoribosyl-5-carboxyaminoimidazole + ADP + H+ + Phosphate | cytosol | 6.3.4.18 | WP_016174825.1 | -
AIRC3: Phosphoribosylaminoimidazole carboxylase (mutase rxn) | 5-amino-1-(5-phospho-D-ribosyl)imidazole-4-carboxylate <=> 5-phosphoribosyl-5-carboxyaminoimidazole | cytosol | 5.4.99.18 | - | -
ASPCT: Aspartate carbamoyltransferase | L-Aspartate + Carbamoyl phosphate => N-Carbamoyl-L-aspartate + H+ + Phosphate | cytosol | 2.1.3.2 | WP_016175079.1 | -
DHORTS: Dihydroorotase | (S)-Dihydroorotate + H2O <=> N-Carbamoyl-L-aspartate + H+ | cytosol | 3.5.2.3 | WP_016175080.1 | -
CTPS2: CTP synthase (glutamine) | ATP + L-Glutamine + H2O + UTP => ADP + CTP + L-Glutamate + 2 H+ + Phosphate | cytosol | 6.3.4.2 | WP_016174392.1 | -
DHORDi: Dihydoorotic acid dehydrogenase  irreversible | (S)-Dihydroorotate + O2 => Hydrogen peroxide + Orotate | cytosol | 1.3.99.11 | WP_016175177.1 or (WP_016175083.1 and WP_016175084.1) | -
ORPT: Orotate phosphoribosyltransferase | Orotidine 5'-phosphate + Diphosphate <=> Orotate + 5-Phospho-alpha-D-ribose 1-diphosphate | cytosol | 2.4.2.10 | WP_016175086.1 | -
GLUPRT: Glutamine phosphoribosyldiphosphate amidotransferase | L-Glutamine + H2O + 5-Phospho-alpha-D-ribose 1-diphosphate => L-Glutamate + Diphosphate + 5-Phospho-beta-D-ribosylamine | cytosol | 2.4.2.14 | WP_016174832.1 | -
PRAGSr: Phosphoribosylglycinamide synthase | ATP + Glycine + 5-Phospho-beta-D-ribosylamine <=> ADP + N1-(5-Phospho-D-ribosyl)glycinamide + H+ + Phosphate | cytosol | 6.3.4.13 | WP_016174836.1 | -
GARFT: Phosphoribosylglycinamide formyltransferase | 10-Formyltetrahydrofolate + N1-(5-Phospho-D-ribosyl)glycinamide <=> N2-Formyl-N1-(5-phospho-D-ribosyl)glycinamide + H+ + 5,6,7,8-Tetrahydrofolate | cytosol | 2.1.2.2 | WP_016174834.1 | -
AICART: Phosphoribosylaminoimidazolecarboxamide formyltransferase | 10-Formyltetrahydrofolate + 5-Amino-1-(5-Phospho-D-ribosyl)imidazole-4-carboxamide <=> 5-Formamido-1-(5-phospho-D-ribosyl)imidazole-4-carboxamide + 5,6,7,8-Tetrahydrofolate | cytosol | 2.1.2.3 | WP_016174835.1 | -
OMPDC: Orotidine-5'-phosphate decarboxylase | H+ + Orotidine 5'-phosphate => CO2 + UMP | cytosol | 4.1.1.23 | WP_016175085.1 | -
PRASCSi: Phosphoribosylaminoimidazolesuccinocarboxamide synthase | 5-amino-1-(5-phospho-D-ribosyl)imidazole-4-carboxylate + L-Aspartate + ATP => (S)-2-[5-Amino-1-(5-phospho-D-ribosyl)imidazole-4-carboxamido]succinate + ADP + H+ + Phosphate | cytosol | 6.3.2.6 | WP_016174828.1 | -
ADSL2r: Adenylosuccinate lyase | (S)-2-[5-Amino-1-(5-phospho-D-ribosyl)imidazole-4-carboxamido]succinate <=> 5-Amino-1-(5-Phospho-D-ribosyl)imidazole-4-carboxamide + Fumarate | cytosol | 4.3.2.2 | WP_016174826.1 | -
ADSL1r: Adenylsuccinate lyase | N6-(1,2-Dicarboxyethyl)-AMP <=> AMP + Fumarate | cytosol | 4.3.2.2 | WP_016174826.1 | -
DHORDfum: Fumarate dependent DHORD | (S)-Dihydroorotate + Fumarate => Orotate + Succinate | cytosol | 1.3.98.1 | WP_016175177.1 | -
ADSS: Adenylosuccinate synthase | L-Aspartate + GTP + IMP => N6-(1,2-Dicarboxyethyl)-AMP + GDP + 2 H+ + Phosphate | cytosol | 6.3.4.4 | WP_016176050.1 | -
GK2: Guanylate kinase  GMPdATP | DATP + GMP <=> DADP + GDP | cytosol | 2.7.4.8 | WP_016176129.1 | -
GMPR: GMP reductase | GMP + 2 H+ + NADPH => IMP + NADP+ + Ammonium | cytosol | 1.7.1.7 | WP_016174838.1 | -
IMPD: IMP dehydrogenase | H2O + IMP + NAD+ => H+ + NADH + Xanthosine 5'-phosphate | cytosol | 1.1.1.205 | WP_016176016.1 | -
GMPS: GMP synthase | ATP + Ammonium + Xanthosine 5'-phosphate => AMP + GMP + 2 H+ + Diphosphate | cytosol | 6.3.5.2 | WP_016175125.1 | -
GMPS2: GMP synthase | ATP + L-Glutamine + H2O + Xanthosine 5'-phosphate => AMP + L-Glutamate + GMP + 2 H+ + Diphosphate | cytosol | 6.3.5.2 | WP_016175125.1 or WP_016176329.1 | -